One subsystem of EMBL GEMs Clostridium celatum DSM 1785, a genome-scale metabolic model of Clostridium celatum DSM 1785: 6 reactions and 7 genes.
The model file names no subsystems; reactions are grouped by the subsystem or pathway that their identifiers have in BiGG, VMH, KEGG or MetaCyc, so a group may be only a fragment of its pathway.

1. Alanine racemase, EC 5.1.1.1
   L-Alanine ⇌ D-Alanine  (cytosol)
   Genes: WP_005211398.1

2. L-alanine transaminase, EC 2.6.1.2
   2-Oxoglutarate + L-Alanine ⇌ L-Glutamate + Pyruvate  (cytosol)
   Genes: WP_005212517.1

3. Aspartate transaminase, EC 2.6.1.1
   2-Oxoglutarate + L-Aspartate ⇌ L-Glutamate + Oxaloacetate  (cytosol)
   Genes: WP_005213979.1

4. L-asparaginase, EC 3.5.1.38
   L-Asparagine + H2O → L-Aspartate + Ammonium  (cytosol)
   Genes: WP_040419473.1

5. Asparagine synthase (glutamine-hydrolysing), EC 6.3.5.4
   L-Aspartate + ATP + L-Glutamine + H2O → AMP + L-Asparagine + L-Glutamate + H+ + Diphosphate  (cytosol)
   Genes: WP_005209890.1 or WP_005215941.1

6. Asparagine synthetase, EC 6.3.1.1
   L-Aspartate + ATP + Ammonium → AMP + L-Asparagine + H+ + Diphosphate  (cytosol)
   Genes: WP_005214229.1

Subsystem: Alanine and Aspartate Metabolism